D-Glutamine and D-glutamate metabolism in Helicobacter pylori Shi417
Subsystem of 1163739.3 (emmamglass/PATHGENN), a genome-scale metabolic model of Helicobacter pylori Shi417. It holds 3 reactions and 3 genes.
The model file names no subsystems; reactions are grouped by the subsystem or pathway that their identifiers have in BiGG, VMH, KEGG or MetaCyc, so a group may be only a fragment of its pathway.
Gene identifiers with a prefix, such as hps:HPSH_03745, appear to be sequence matches in KEGG and can belong to other species.

1. UDP-N-acetylmuramate:L-alanine ligase (ADP-forming), EC 6.3.2.8
   UDP-MurNAc + ATP + L-Alanine → ADP + Phosphate + H+ + UDP-N-acetylmuramoyl-L-alanine  (cytosol)
   Genes: hps:HPSH_03745

2. UDP-N-acetylmuramoyl-L-alanine:D-glutamate ligase(ADP-forming), EC 6.3.2.9
   UDP-N-acetylmuramoyl-L-alanine + D-Glutamate + ATP → UDP-N-acetylmuramoyl-L-alanyl-D-glutamate + ADP + Phosphate + H+  (cytosol)
   Genes: hhr:HPSH417_02355

3. Glutamate Racemase, EC 5.1.1.3
   L-Glutamate ⇌ D-Glutamate  (cytosol)
   Genes: hhr:HPSH417_02625

Genes: hhr:HPSH417_02355, hps:HPSH_03745, hhr:HPSH417_02625